Metabolic pathways - Artibeus jamaicensis (Jamaican fruit-eating bat) (part 13 of 14)
KEGG pathway ajm01100
Organism: Artibeus jamaicensis (Jamaican fruit-eating bat) (Eukaryotes > Animals > Mammals > Chiroptera)
Genes are placed on KEGG's reference pathway by orthology. The organism may not use every step.

## Further reactions
  Linoleate <=> Phosphatidylcholine. Phosphatidylcholine + H2O <=> 1-Acyl-sn-glycero-3-phosphocholine + Linoleate (R07064, EC 3.1.1.4). Catalysed by secretory phospholipase A2: PLA2G12B, PLA2G2E, PLA2G2D, PLA2G2A, PLA2G5, PLA2G2C, PLA2G2F, PLA2G10, PLA2G12A, PLA2G1B, PLA2G3; phospholipase B1, membrane-associated: PLB1; cytosolic phospholipase A2: PLA2G4A, PLA2G4B, PLA2G4E, PLA2G4F, PLA2G4D; calcium-independent phospholipase A2: PLA2G6; HRAS-like suppressor 3: 119045505.
  Glutaminyl-tRNA <=> L-Glutamine. ATP + L-Glutamine + tRNA(Gln) <=> AMP + Diphosphate + Glutaminyl-tRNA (R03652, EC 6.1.1.18). Catalysed by glutaminyl-tRNA synthetase: QARS1 (119036705).
  L-Dopachrome <=> 5,6-Dihydroxyindole-2-carboxylate (R03673, EC 5.3.3.12). Catalysed by dopachrome tautomerase: DCT (119039673).
  5,6-Dihydroxyindole-2-carboxylate <=> 5,6-Indolequinone-2-carboxylic acid. 2 5,6-Dihydroxyindole-2-carboxylate + Oxygen <=> 2 5,6-Indolequinone-2-carboxylic acid + 2 H2O (R08965, EC 1.14.18.-). Catalysed by tyrosinase-related protein 1: TYRP1 (119038709).
  5,6-Dihydroxyindole <=> Indole-5,6-quinone. 2 5,6-Dihydroxyindole + Oxygen <=> 2 Indole-5,6-quinone + 2 H2O (R04884, EC 1.14.18.1). Catalysed by tyrosinase: TYR.
  2-Dehydro-3-deoxy-L-fuconate <=> L-Fuconate. L-Fuconate <=> 2-Dehydro-3-deoxy-L-fuconate + H2O (R03688, EC 4.2.1.68). Catalysed by L-fuconate dehydratase: ENOSF1 (119057690).
  Aminoacetone <=> Methylglyoxal. Aminoacetone + H2O + Oxygen <=> Methylglyoxal + Ammonia + Hydrogen peroxide (R02529, EC 1.4.3.21, 1.4.3.4). Catalysed by monoamine oxidase: MAOB, MAOA; primary-amine oxidase: AOC3, AOC2.
  Linoleoyl-CoA <=> gamma-Linolenoyl-CoA. Linoleoyl-CoA + 2 Ferrocytochrome b5 + Oxygen + 2 H+ <=> gamma-Linolenoyl-CoA + 2 Ferricytochrome b5 + 2 H2O (R03814, EC 1.14.19.3). Catalysed by acyl-CoA 6-desaturase (Delta-6 desaturase): FADS2 (119043681).
  Phylloquinone <=> Phylloquinol. Phylloquinone + NADH + H+ <=> Phylloquinol + NAD+ (R03816, EC 1.6.5.2). Catalysed by NAD(P)H dehydrogenase (quinone): NQO1.
  Tryparedoxin <=> Tryparedoxin disulfide. 2'-Deoxyribonucleoside diphosphate + Tryparedoxin disulfide + H2O <=> Ribonucleoside diphosphate + Tryparedoxin (R08363, EC 1.17.4.1). Catalysed by ribonucleoside-diphosphate reductase subunit M1: RRM1; ribonucleoside-diphosphate reductase subunit M2: RRM2B, RRM2.
  Protein lysine <=> Protein N6-methyl-L-lysine. Protein lysine + S-Adenosyl-L-methionine <=> Protein N6-methyl-L-lysine + S-Adenosyl-L-homocysteine (R03875, EC 2.1.1.354, 2.1.1.355, 2.1.1.356, 2.1.1.357, 2.1.1.359, 2.1.1.360, 2.1.1.361, 2.1.1.364, 2.1.1.367, 2.1.1.370, 2.1.1.371, 2.1.1.60). Catalysed by [histone H3]-lysine9 N-methyltransferase (ecotropic virus integration site 1 protein): MECOM (119043606); [histone H3]-lysine4 N-trimethyltransferase ASH1L: ASH1L (119039727); [histone H3]-lysine4 N-trimethyltransferase MLL1: KMT2A (119050761); [histone H3]-lysine4 N-trimethyltransferase MLL2: KMT2D (119042258); [histone H3]-lysine4 N-trimethyltransferase MLL3: KMT2C (119039227); [histone H3]-lysine4 N-trimethyltransferase MLL5: KMT2E (119063552); [histone H3]-lysine9 N-trimethyltransferase SUV39H: SUV39H2 (119046306), SUV39H1 (119059808); [histone H3]-lysine9 N-trimethyltransferase EHMT: EHMT1 (119036154), EHMT2 (119053719); [histone H3]-lysine4 N-trimethyltransferase SETD1: SETD1A (119041139), SETD1B (119048615); [histone H3]-lysine36 N-trimethyltransferase: SETD2 (119037871); [histone H3]-lysine36 N-dimethyltransferase NSD2: NSD2 (119035490); [histone H3]-lysine4 N-dimethyltransferase / [histone H3]-lysine27 N-dimethyltransferase: NSD3 (119065038); [histone H3]-lysine4/36 N-trimethyltransferase SMYD: SMYD1 (119034511), SMYD3 (119053377), SMYD2 (119063144); [histone H3]-lysine79 N-trimethyltransferase: DOT1L (119043705); [histone H4]-lysine20 N-methyltransferase SETD8: KMT5A (119060733); [histone H3]-lysine27 N-trimethyltransferase EZH2: EZH2 (119051022); [histone H3]-lysine4 N-methyltransferase: SETD7 (119035000); [histone H3]-lysine9 N-trimethyltransferase PRDM2: PRDM2 (119064074); [histone H3]-lysine36 N-dimethyltransferase SETMAR: 119036677; [histone H3]-lysine4 N-trimethyltransferase MLL4: KMT2B (119044204); [histone H3]-lysine36 N-dimethyltransferase NSD1: NSD1 (119035139); [histone H3]-lysine27 N-trimethyltransferase EZH1: EZH1 (119051949); [histone H3]-lysine9 N-trimethyltransferase SETDB2: SETDB2 (119056213); calmodulin-lysine N-methyltransferase: CAMKMT (119060921); [histone H4]-lysine20 N-methyltransferase PRDM6: PRDM6 (119063966); [histone H3]-lysine4 N-trimethyltransferase PRDM7/9: 119034582, 119034925, 119035442, 119036091, 119036092, 119037682, 119039771, 119043644, 119043757, PRDM7 (119047144), 119049357, 119051611, 119051619, 119053921, 119057248, 119059529, 119060370, 119060949, 119060971, 119060984, 119061031, 119061132, 119063186, 119065815; [histone H3]-lysine9 N-methyltransferase: PRDM16 (119050552).
  Protein N6-methyl-L-lysine <=> Protein N6,N6-dimethyl-L-lysine. S-Adenosyl-L-methionine + Protein N6-methyl-L-lysine <=> S-Adenosyl-L-homocysteine + Protein N6,N6-dimethyl-L-lysine (R04866, EC 2.1.1.354, 2.1.1.355, 2.1.1.356, 2.1.1.357, 2.1.1.359, 2.1.1.360, 2.1.1.362, 2.1.1.370, 2.1.1.371, 2.1.1.60). Catalysed by [histone H3]-lysine4 N-trimethyltransferase ASH1L: ASH1L; [histone H3]-lysine4 N-trimethyltransferase MLL1: KMT2A; [histone H3]-lysine4 N-trimethyltransferase MLL2: KMT2D; [histone H3]-lysine4 N-trimethyltransferase MLL3: KMT2C; [histone H3]-lysine4 N-trimethyltransferase MLL5: KMT2E; [histone H3]-lysine9 N-trimethyltransferase SUV39H: SUV39H2, SUV39H1; [histone H3]-lysine9 N-trimethyltransferase EHMT: EHMT1, EHMT2; [histone H3]-lysine4 N-trimethyltransferase SETD1: SETD1A, SETD1B; [histone H3]-lysine36 N-trimethyltransferase: SETD2; [histone H3]-lysine36 N-dimethyltransferase NSD2: NSD2; [histone H3]-lysine4 N-dimethyltransferase / [histone H3]-lysine27 N-dimethyltransferase: NSD3; [histone H3]-lysine4/36 N-trimethyltransferase SMYD: SMYD1, SMYD3, SMYD2; [histone H3]-lysine79 N-trimethyltransferase: DOT1L; [histone H4]-N-methyl-L-lysine20 N-methyltransferase: KMT5B (119041826), KMT5C (119059966); [histone H3]-lysine27 N-trimethyltransferase EZH2: EZH2; [histone H3]-lysine9 N-trimethyltransferase PRDM2: PRDM2; [histone H3]-lysine36 N-dimethyltransferase SETMAR: 119036677; [histone H3]-lysine4 N-trimethyltransferase MLL4: KMT2B; [histone H3]-lysine36 N-dimethyltransferase NSD1: NSD1; [histone H3]-lysine27 N-trimethyltransferase EZH1: EZH1; [histone H3]-lysine9 N-trimethyltransferase SETDB2: SETDB2; calmodulin-lysine N-methyltransferase: CAMKMT; [histone H3]-lysine4 N-trimethyltransferase PRDM7/9: 119034582, 119034925, 119035442, 119036091, 119036092, 119037682, 119039771, 119043644, 119043757, PRDM7, 119049357, 119051611, 119051619, 119053921, 119057248, 119059529, 119060370, 119060949, 119060971, 119060984, 119061031, 119061132, 119063186, 119065815.
  Protein N6,N6-dimethyl-L-lysine <=> Protein N6,N6,N6-trimethyl-L-lysine. S-Adenosyl-L-methionine + Protein N6,N6-dimethyl-L-lysine <=> S-Adenosyl-L-homocysteine + Protein N6,N6,N6-trimethyl-L-lysine (R04867, EC 2.1.1.354, 2.1.1.355, 2.1.1.356, 2.1.1.359, 2.1.1.360, 2.1.1.366, 2.1.1.60). Catalysed by [histone H3]-lysine4 N-trimethyltransferase ASH1L: ASH1L; [histone H3]-lysine4 N-trimethyltransferase MLL1: KMT2A; [histone H3]-lysine4 N-trimethyltransferase MLL2: KMT2D; [histone H3]-lysine4 N-trimethyltransferase MLL3: KMT2C; [histone H3]-lysine4 N-trimethyltransferase MLL5: KMT2E; [histone H3]-lysine9 N-trimethyltransferase SUV39H: SUV39H2, SUV39H1; [histone H3]-lysine9 N-trimethyltransferase EHMT: EHMT1, EHMT2; [histone H3]-N6,N6-dimethyl-lysine9 N-methyltransferase: SETDB1 (119034734); [histone H3]-lysine4 N-trimethyltransferase SETD1: SETD1A, SETD1B; [histone H3]-lysine36 N-trimethyltransferase: SETD2; [histone H3]-lysine36 N-dimethyltransferase NSD2: NSD2; [histone H3]-lysine4 N-dimethyltransferase / [histone H3]-lysine27 N-dimethyltransferase: NSD3; [histone H3]-lysine4/36 N-trimethyltransferase SMYD: SMYD1, SMYD3, SMYD2; [histone H3]-lysine79 N-trimethyltransferase: DOT1L; [histone H3]-lysine27 N-trimethyltransferase EZH2: EZH2; [histone H3]-lysine9 N-trimethyltransferase PRDM2: PRDM2; [histone H3]-lysine4 N-trimethyltransferase MLL4: KMT2B; [histone H3]-lysine36 N-dimethyltransferase NSD1: NSD1; [histone H3]-lysine27 N-trimethyltransferase EZH1: EZH1; [histone H3]-lysine9 N-trimethyltransferase SETDB2: SETDB2; calmodulin-lysine N-methyltransferase: CAMKMT; [histone H3]-lysine4 N-trimethyltransferase PRDM7/9: 119034582, 119034925, 119035442, 119036091, 119036092, 119037682, 119039771, 119043644, 119043757, PRDM7, 119049357, 119051611, 119051619, 119053921, 119057248, 119059529, 119060370, 119060949, 119060971, 119060984, 119061031, 119061132, 119063186, 119065815.
  Glutaminyl-tRNA <=> L-Glutamyl-tRNA(Gln). Glutaminyl-tRNA + L-Glutamate + Orthophosphate + ADP <=> L-Glutamyl-tRNA(Gln) + L-Glutamine + ATP + H2O (R03905, EC 6.3.5.7). Catalysed by aspartyl-tRNA(Asn)/glutamyl-tRNA(Gln) amidotransferase subunit A: QRSL1 (119059374); aspartyl-tRNA(Asn)/glutamyl-tRNA(Gln) amidotransferase subunit B: GATB (119065911); aspartyl-tRNA(Asn)/glutamyl-tRNA(Gln) amidotransferase subunit C: GATC (119057396).
  Chondroitin <=> Dermatan (R04104, EC 5.1.3.19). Catalysed by chondroitin-glucuronate 5-epimerase: DSEL (119036795), DSE (119058704).
  3-Hydroxyisovaleryl-CoA <=> 3-Methylcrotonyl-CoA. 3-Hydroxyisovaleryl-CoA <=> 3-Methylcrotonyl-CoA + H2O (R04137, EC 4.2.1.17). Catalysed by enoyl-CoA hydratase: ECHS1; enoyl-CoA hydratase / 3-hydroxyacyl-CoA dehydrogenase / 3,2-trans-enoyl-CoA isomerase: EHHADH; enoyl-CoA hydratase / long-chain 3-hydroxyacyl-CoA dehydrogenase: HADHA.
  2-Acyl-1-alkyl-sn-glycero-3-phosphate <=> 1-Alkyl-2-acylglycerol. 2-Acyl-1-alkyl-sn-glycero-3-phosphate + H2O <=> 1-Alkyl-2-acylglycerol + Orthophosphate (R04162, EC 3.1.3.4). Catalysed by phospholipid phosphatase: PLPP2, PLPP1, PLPP3.
  Globoside <=> alpha-D-Galactosyl-(1->4)-beta-D-galactosyl-(1->4)-beta-D-glucosyl-(1<->1)-ceramide. alpha-D-Galactosyl-(1->4)-beta-D-galactosyl-(1->4)-beta-D-glucosyl-(1<->1)-ceramide + N-Acetyl-D-galactosamine <=> Globoside + H2O (R04184, EC 3.2.1.52). Catalysed by hexosaminidase: HEXA, HEXB.
  alpha-D-Galactosyl-(1->4)-beta-D-galactosyl-(1->4)-beta-D-glucosyl-(1<->1)-ceramide <=> Lactosylceramide. alpha-D-Galactosyl-(1->4)-beta-D-galactosyl-(1->4)-beta-D-glucosyl-(1<->1)-ceramide + H2O <=> D-Galactose + Lactosylceramide (R03618, EC 3.2.1.22). Catalysed by alpha-galactosidase: GLA.
  (2S,3S)-3-Hydroxy-2-methylbutanoyl-CoA <=> 2-Methylacetoacetyl-CoA. (2S,3S)-3-Hydroxy-2-methylbutanoyl-CoA + NAD+ <=> 2-Methylacetoacetyl-CoA + NADH + H+ (R04203, EC 1.1.1.178, 1.1.1.35). Catalysed by 3-hydroxyacyl-CoA dehydrogenase: HADH; enoyl-CoA hydratase / 3-hydroxyacyl-CoA dehydrogenase / 3,2-trans-enoyl-CoA isomerase: EHHADH; 3-hydroxyacyl-CoA dehydrogenase / 3-hydroxy-2-methylbutyryl-CoA dehydrogenase: HSD17B10 (119055505).
  (2S,3S)-3-Hydroxy-2-methylbutanoyl-CoA <=> 2-Methylbut-2-enoyl-CoA. (2S,3S)-3-Hydroxy-2-methylbutanoyl-CoA <=> 2-Methylbut-2-enoyl-CoA + H2O (R04204, EC 4.2.1.17). Catalysed by enoyl-CoA hydratase: ECHS1; enoyl-CoA hydratase / 3-hydroxyacyl-CoA dehydrogenase / 3,2-trans-enoyl-CoA isomerase: EHHADH; enoyl-CoA hydratase / long-chain 3-hydroxyacyl-CoA dehydrogenase: HADHA.
  2-Methylbut-2-enoyl-CoA <=> (S)-2-Methylbutanoyl-CoA. (S)-2-Methylbutanoyl-CoA + Acceptor <=> 2-Methylbut-2-enoyl-CoA + Reduced acceptor (R03172, EC 1.3.8.1, 1.3.8.5, 1.3.8.7). Catalysed by butyryl-CoA dehydrogenase: ACADS; acyl-CoA dehydrogenase: ACADM; short-chain 2-methylacyl-CoA dehydrogenase: ACADSB.
  2-Aminoethylphosphonate <=> CMP-2-aminoethylphosphonate. CTP + 2-Aminoethylphosphonate <=> Diphosphate + CMP-2-aminoethylphosphonate (R04247, EC 2.7.7.14). Catalysed by ethanolamine-phosphate cytidylyltransferase: PCYT2.
  CMP-2-aminoethylphosphonate <=> Diacylglyceryl-2-aminoethylphosphonate. CMP-2-aminoethylphosphonate + 1,2-Diacyl-sn-glycerol <=> CMP + Diacylglyceryl-2-aminoethylphosphonate (R04920, EC 2.7.8.1). Catalysed by ethanolaminephosphotransferase: SELENOI; choline/ethanolamine phosphotransferase: CEPT1.
  trans-3-Hydroxy-L-proline <=> 1-Pyrroline-2-carboxylate. trans-3-Hydroxy-L-proline <=> 1-Pyrroline-2-carboxylate + H2O (R04374, EC 4.2.1.77). Catalysed by trans-L-3-hydroxyproline dehydratase: L3HYPDH (119045233).
  1-(1-Alkenyl)-sn-glycero-3-phosphoethanolamine <=> O-1-Alk-1-enyl-2-acyl-sn-glycero-3-phosphoethanolamine. Acyl-CoA + 1-(1-Alkenyl)-sn-glycero-3-phosphoethanolamine <=> CoA + O-1-Alk-1-enyl-2-acyl-sn-glycero-3-phosphoethanolamine (R04413, EC 2.3.1.121). Catalysed by lysophospholipid acyltransferase: LPCAT4.
  O-1-Alk-1-enyl-2-acyl-sn-glycero-3-phosphoethanolamine <=> 1-Alkyl-2-acylglycerophosphoethanolamine. 1-Alkyl-2-acylglycerophosphoethanolamine + 2 Ferrocytochrome b5 + Oxygen + 2 H+ <=> O-1-Alk-1-enyl-2-acyl-sn-glycero-3-phosphoethanolamine + 2 Ferricytochrome b5 + 2 H2O (R04571, EC 1.14.19.77). Catalysed by plasmanylethanolamine desaturase: PEDS1 (119065260).
  O-1-Alk-1-enyl-2-acyl-sn-glycero-3-phosphoethanolamine <=> 1-Alkenyl-2-acylglycerol. O-1-Alk-1-enyl-2-acyl-sn-glycero-3-phosphoethanolamine + CMP <=> 1-Alkenyl-2-acylglycerol + CDP-ethanolamine (R07384, EC 2.7.8.1). Catalysed by ethanolaminephosphotransferase: SELENOI; choline/ethanolamine phosphotransferase: CEPT1.
  O-1-Alk-1-enyl-2-acyl-sn-glycero-3-phosphoethanolamine <=> 2-Acyl-1-(1-alkenyl)-sn-glycero-3-phosphate. O-1-Alk-1-enyl-2-acyl-sn-glycero-3-phosphoethanolamine + H2O <=> 2-Acyl-1-(1-alkenyl)-sn-glycero-3-phosphate + Ethanolamine (R07385, EC 3.1.4.4). Catalysed by phospholipase D1/2: 119039312, PLD2, PLD1; phospholipase D3/4: PLD3, PLD4.
  Phosphatidylinositol-3,4,5-trisphosphate <=> 1-Phosphatidyl-D-myo-inositol 4,5-bisphosphate. Phosphatidylinositol-3,4,5-trisphosphate + H2O <=> 1-Phosphatidyl-D-myo-inositol 4,5-bisphosphate + Orthophosphate (R04513, EC 3.1.3.67). Catalysed by phosphatidylinositol-3,4,5-trisphosphate 3-phosphatase and dual-specificity protein phosphatase PTEN: PTEN.
  Phosphatidylinositol-3,4,5-trisphosphate <=> 1-Phosphatidyl-D-myo-inositol 4,5-bisphosphate. ATP + 1-Phosphatidyl-D-myo-inositol 4,5-bisphosphate <=> ADP + Phosphatidylinositol-3,4,5-trisphosphate (R04545, EC 2.7.1.153). Catalysed by phosphatidylinositol-4,5-bisphosphate 3-kinase catalytic subunit alpha/beta/delta: PIK3CA (119043036), PIK3CB (119044861), PIK3CD (119064089); phosphatidylinositol-4,5-bisphosphate 3-kinase catalytic subunit gamma: PIK3CG (119053038).
  D-Galactosyl-N-acetyl-D-galactosaminyl-(N-acetylneuraminyl)-D-galactosyl-D-glucosylceramide <=> N-Acetyl-D-galactosaminyl-(N-acetylneuraminyl)-D-galactosyl-D-glucosylceramide. D-Galactosyl-N-acetyl-D-galactosaminyl-(N-acetylneuraminyl)-D-galactosyl-D-glucosylceramide + H2O <=> N-Acetyl-D-galactosaminyl-(N-acetylneuraminyl)-D-galactosyl-D-glucosylceramide + D-Galactose (R04633, EC 3.2.1.23). Catalysed by beta-galactosidase: GLB1.
  N-Acetyl-D-galactosaminyl-(N-acetylneuraminyl)-D-galactosyl-D-glucosylceramide <=> GM3. N-Acetyl-D-galactosaminyl-(N-acetylneuraminyl)-D-galactosyl-D-glucosylceramide + H2O <=> GM3 + N-Acetyl-D-galactosamine (R04586, EC 3.2.1.52). Catalysed by hexosaminidase: HEXA, HEXB.
  GM3 <=> Lactosylceramide. Lactosylceramide + N-Acetylneuraminate <=> GM3 + H2O (R03491, EC 3.2.1.18). Catalysed by sialidase-1: NEU1; sialidase-2/3/4: NEU2, NEU3, NEU4.
  17alpha,21-Dihydroxy-5beta-pregnane-3,11,20-trione <=> Cortisone. 17alpha,21-Dihydroxy-5beta-pregnane-3,11,20-trione + NADP+ <=> Cortisone + NADPH + H+ (R02893, EC 1.3.1.3). Catalysed by 3-oxo-5-beta-steroid 4-dehydrogenase: AKR1D1.
  Dihydrocortisol <=> Cortisol. Dihydrocortisol + NADP+ <=> Cortisol + NADPH + H+ (R02841, EC 1.3.1.3). Catalysed by 3-oxo-5-beta-steroid 4-dehydrogenase: AKR1D1.
  21-Deoxycortisol <=> 11beta-Hydroxyprogesterone. 21-Deoxycortisol + [Oxidized NADPH---hemoprotein reductase] + H2O <=> 11beta-Hydroxyprogesterone + [Reduced NADPH---hemoprotein reductase] + Oxygen (R04852, EC 1.14.14.19). Catalysed by steroid 17alpha-monooxygenase / 17alpha-hydroxyprogesterone deacetylase: 119059642.
  5-Hydroxyindoleacetaldehyde <=> 5-Hydroxyindoleacetate. 5-Hydroxyindoleacetaldehyde + NAD+ + H2O <=> 5-Hydroxyindoleacetate + H+ + NADH (R04903, EC 1.2.1.3). Catalysed by aldehyde dehydrogenase (NAD+): ALDH2, ALDH1B1, ALDH16A1, 119046193, 119053672, 119054297, ALDH3A2; aldehyde dehydrogenase family 9 member A1: ALDH9A1; aldehyde dehydrogenase family 7 member A1: ALDH7A1.
  5-Hydroxyindoleacetaldehyde <=> 5-Hydroxyindoleacetate. 5-Hydroxyindoleacetaldehyde + Oxygen + H2O <=> 5-Hydroxyindoleacetate + Hydrogen peroxide (R04904, EC 1.2.3.1). Catalysed by aldehyde oxidase: AOX1, 119065518.
  5-Hydroxykynurenamine <=> 4,6-Dihydroxyquinoline. 5-Hydroxykynurenamine + H2O + Oxygen <=> 4,6-Dihydroxyquinoline + Ammonia + Hydrogen peroxide + H2O (R04908, EC 1.4.3.4). Catalysed by monoamine oxidase: MAOB, MAOA.
  5-Hydroxykynurenamine <=> 5-Hydroxykynurenine. 5-Hydroxykynurenamine + CO2 <=> 5-Hydroxykynurenine (R04909, EC 4.1.1.28). Catalysed by aromatic-L-amino-acid/L-tryptophan decarboxylase: DDC.
  Se-Methyl-L-selenocysteine <=> Methaneselenol. Se-Methyl-L-selenocysteine + H2O <=> Pyruvate + Ammonia + Methaneselenol (R09366, EC 4.4.1.1, 4.4.1.13). Catalysed by kynurenine---oxoglutarate transaminase / cysteine-S-conjugate beta-lyase / glutamine---phenylpyruvate transaminase: KYAT3, KYAT1; cystathionine gamma-lyase: CTH.
  L-Selenocystathionine <=> Selenohomocysteine. L-Selenocystathionine + H2O <=> Selenohomocysteine + Ammonia + Pyruvate (R04941, EC 4.4.1.13). Catalysed by kynurenine---oxoglutarate transaminase / cysteine-S-conjugate beta-lyase / glutamine---phenylpyruvate transaminase: KYAT3, KYAT1.
  Selenohomocysteine <=> L-Selenomethionine. Selenohomocysteine + 5-Methyltetrahydropteroyltri-L-glutamate <=> L-Selenomethionine + Tetrahydropteroyltri-L-glutamate (R09365, EC 2.1.1.13, 2.1.1.14). Catalysed by 5-methyltetrahydrofolate--homocysteine methyltransferase: MTR; 5-methyltetrahydropteroyltriglutamate--homocysteine methyltransferase: 119056886.
  L-Selenomethionine <=> Methaneselenol. L-Selenomethionine + H2O <=> Methaneselenol + Ammonia + 2-Oxobutanoate (R04770, EC 4.4.1.1). Catalysed by cystathionine gamma-lyase: CTH.
  L-Selenomethionine <=> Selenomethionyl-tRNA(Met). ATP + L-Selenomethionine + tRNA(Met) <=> AMP + Diphosphate + Selenomethionyl-tRNA(Met) (R04773, EC 6.1.1.10). Catalysed by methionyl-tRNA synthetase: MARS1 (119035660), MARS2 (119065502).
  D-Urobilinogen <=> Bilirubin beta-diglucuronide. Bilirubin beta-diglucuronide + 2 H2O + 3 Reduced acceptor <=> D-Urobilinogen + 2 D-Glucuronate + 3 Acceptor (R04979, EC 3.2.1.31). Catalysed by beta-glucuronidase: GUSB.
  GA1 <=> GA2. GA1 + H2O <=> GA2 + D-Galactose (R05112, EC 3.2.1.23). Catalysed by beta-galactosidase: GLB1.
  GA2 <=> Lactosylceramide. GA2 + H2O <=> Lactosylceramide + N-Acetyl-D-galactosamine (R03492, EC 3.2.1.52). Catalysed by hexosaminidase: HEXA, HEXB.
  trans-3-Chloroacrylic acid <=> trans-3-Chloroallyl aldehyde. trans-3-Chloroallyl aldehyde + H2O <=> trans-3-Chloroacrylic acid + 2 H+ (R05237, EC 1.2.1.3). Catalysed by aldehyde dehydrogenase (NAD+): ALDH2, ALDH1B1, ALDH16A1, 119046193, 119053672, 119054297, ALDH3A2.
  trans-3-Chloroallyl aldehyde <=> trans-3-Chloro-2-propene-1-ol. trans-3-Chloro-2-propene-1-ol + NAD+ <=> trans-3-Chloroallyl aldehyde + NADH + H+ (R05233, EC 1.1.1.1). Catalysed by S-(hydroxymethyl)glutathione dehydrogenase / alcohol dehydrogenase: ADH5.
  cis-3-Chloroacrylic acid <=> cis-3-Chloroallyl aldehyde. cis-3-Chloroallyl aldehyde + H2O <=> cis-3-Chloroacrylic acid + 2 H+ (R05238, EC 1.2.1.3). Catalysed by aldehyde dehydrogenase (NAD+): ALDH2, ALDH1B1, ALDH16A1, 119046193, 119053672, 119054297, ALDH3A2.
  cis-3-Chloroallyl aldehyde <=> cis-3-Chloro-2-propene-1-ol. cis-3-Chloro-2-propene-1-ol + NAD+ <=> cis-3-Chloroallyl aldehyde + NADH + H+ (R05234, EC 1.1.1.1). Catalysed by S-(hydroxymethyl)glutathione dehydrogenase / alcohol dehydrogenase: ADH5.
  Chloroacetic acid <=> Chloroacetaldehyde. Chloroacetaldehyde + NAD+ + H2O <=> Chloroacetic acid + NADH + H+ (R05286, EC 1.2.1.3). Catalysed by aldehyde dehydrogenase (NAD+): ALDH2, ALDH1B1, ALDH16A1, 119046193, 119053672, 119054297, ALDH3A2.
  cis-2-Chloro-4-carboxymethylenebut-2-en-1,4-olide <=> 2-Chloromaleylacetate. cis-2-Chloro-4-carboxymethylenebut-2-en-1,4-olide + H2O <=> 2-Chloromaleylacetate (R05511, EC 3.1.1.45). Catalysed by carboxymethylenebutenolidase: CMBL.
  Reduced riboflavin <=> Riboflavin. Reduced riboflavin + NADP+ <=> Riboflavin + NADPH + H+ (R05707, EC 1.5.1.30). Catalysed by biliverdin reductase / flavin reductase: BLVRB.
  1-Phosphatidyl-1D-myo-inositol 3,5-bisphosphate <=> 1-Phosphatidyl-1D-myo-inositol 3-phosphate. ATP + 1-Phosphatidyl-1D-myo-inositol 3-phosphate <=> ADP + 1-Phosphatidyl-1D-myo-inositol 3,5-bisphosphate (R05802, EC 2.7.1.150). Catalysed by 1-phosphatidylinositol-3-phosphate 5-kinase: PIKFYVE (119064378).
  Sialyl-Tn antigen <=> Tn antigen. CMP-N-acetylneuraminate + Tn antigen <=> CMP + Sialyl-Tn antigen (R05911, EC 2.4.3.3). Catalysed by alpha-N-acetylgalactosaminide alpha-2,6-sialyltransferase (sialyltransferase 7A): ST6GALNAC1.
  GT1aalpha <=> GD1a. CMP-N-acetylneuraminate + GD1a <=> CMP + GT1aalpha (R05945). Catalysed by N-acetylgalactosaminide alpha-2,6-sialyltransferase (sialyltransferase 7F): ST6GALNAC6 (119056681).
  GQ1balpha <=> GT1b. CMP-N-acetylneuraminate + GT1b <=> CMP + GQ1balpha (R05951). Catalysed by N-acetylgalactosaminide alpha-2,6-sialyltransferase (sialyltransferase 7F): ST6GALNAC6.
  GD1a <=> GM1b. CMP-N-acetylneuraminate + GM1b <=> CMP + GD1a (R05959, EC 2.4.3.7). Catalysed by N-acetylgalactosaminide alpha-2,6-sialyltransferase (sialyltransferase 7C): ST6GALNAC3; N-acetylgalactosaminide alpha-2,6-sialyltransferase (sialyltransferase 7D): ST6GALNAC4; N-acetylgalactosaminide alpha-2,6-sialyltransferase (sialyltransferase 7E): ST6GALNAC5 (119040026); N-acetylgalactosaminide alpha-2,6-sialyltransferase (sialyltransferase 7F): ST6GALNAC6.
  Forssman antigen <=> Globoside. UDP-N-acetyl-D-galactosamine + Globoside <=> UDP + Forssman antigen (R05965, EC 2.4.1.88). Catalysed by globoside alpha-N-acetylgalactosaminyltransferase: GBGT1.
  Forssman antigen <=> Globoside. H2O + Forssman antigen <=> N-Acetyl-D-galactosamine + Globoside (R05966, EC 3.2.1.49). Catalysed by alpha-N-acetylgalactosaminidase: NAGA (119060491).
  Globo-H <=> Galactosylgloboside. GDP-L-fucose + Galactosylgloboside <=> GDP + Globo-H (R05968, EC 2.4.1.69). Catalysed by galactoside 2-L-fucosyltransferase 1/2: FUT1, 119044277.
  Sialyl-3-paragloboside <=> IV3NeuAc,III3Fuc-nLc4Cer. GDP-L-fucose + Sialyl-3-paragloboside <=> GDP + IV3NeuAc,III3Fuc-nLc4Cer (R06075, EC 2.4.1.-). Catalysed by galactoside alpha-1,3-fucosyltransferase 4: FUT4; galactoside alpha-1,3-fucosyltransferase 7: FUT7 (119036155).
  Type IA glycolipid <=> IV2Fuc-Lc4Cer. UDP-N-acetyl-D-galactosamine + IV2Fuc-Lc4Cer <=> UDP + Type IA glycolipid (R06167, EC 2.4.1.40). Catalysed by histo-blood group ABO system transferase: ABO.
  Type II A antigen <=> IV2Fuc-nLc4Cer. UDP-N-acetyl-D-galactosamine + IV2Fuc-nLc4Cer <=> UDP + Type II A antigen (R06187, EC 2.4.1.40). Catalysed by histo-blood group ABO system transferase: ABO.
  Gal-TypeIIA glycolipid <=> Type IIIH glycolipid. GDP-L-fucose + Gal-TypeIIA glycolipid <=> GDP + Type IIIH glycolipid (R06031, EC 2.4.1.69). Catalysed by galactoside 2-L-fucosyltransferase 1/2: FUT1, 119044277.
  Type IIIH glycolipid <=> Type IIIA glycolipid. UDP-N-acetyl-D-galactosamine + Type IIIH glycolipid <=> UDP + Type IIIA glycolipid (R06197, EC 2.4.1.40). Catalysed by histo-blood group ABO system transferase: ABO.
  20-HETE <=> Arachidonate. Arachidonate + [Reduced NADPH---hemoprotein reductase] + Oxygen <=> 20-HETE + [Oxidized NADPH---hemoprotein reductase] + H2O (R07041, EC 1.14.14.80). Catalysed by long-chain fatty acid omega-monooxygenase: 119062232.
  11H-14,15-EETA <=> 15(S)-HPETE. 15(S)-HPETE <=> 11H-14,15-EETA (R07043, EC 1.14.14.1). Catalysed by cytochrome P450 family 2 subfamily C: 119064549; cytochrome P450 family 2 subfamily J: 119042498.
  15(S)-HPETE <=> Arachidonate. Arachidonate + Oxygen <=> 15(S)-HPETE (R01593, EC 1.13.11.33). Catalysed by arachidonate 15-lipoxygenase: ALOX15.
  15(S)-HPETE <=> (15S)-15-Hydroxy-5,8,11-cis-13-trans-eicosatetraenoate. 2 Glutathione + 15(S)-HPETE <=> Glutathione disulfide + (15S)-15-Hydroxy-5,8,11-cis-13-trans-eicosatetraenoate + H2O (R07035, EC 1.11.1.12). Catalysed by phospholipid-hydroperoxide glutathione peroxidase: GPX4.
  15(S)-HPETE <=> 15H-11,12-EETA (R07042, EC 1.14.14.1). Catalysed by cytochrome P450 family 2 subfamily C: 119064549; cytochrome P450 family 2 subfamily J: 119042498.
  15H-11,12-EETA <=> 11,12,15-THETA. 15H-11,12-EETA + H2O <=> 11,12,15-THETA (R07044, EC 1.14.14.1). Catalysed by cytochrome P450 family 2 subfamily J: 119042498.
  11H-14,15-EETA <=> 11,14,15-THETA. 11H-14,15-EETA + H2O <=> 11,14,15-THETA (R07045, EC 1.14.14.1). Catalysed by cytochrome P450 family 2 subfamily J: 119042498.
  19(S)-HETE <=> Arachidonate. Arachidonate + [Reduced NADPH---hemoprotein reductase] + Oxygen <=> 19(S)-HETE + [Oxidized NADPH---hemoprotein reductase] + H2O (R07046, EC 1.14.14.1, 1.14.14.80, 1.14.14.-). Catalysed by cytochrome P450 family 2 subfamily E1: 119059516; cytochrome P450 family 2 subfamily J: 119042498; long-chain fatty acid omega-monooxygenase: 119062232.
  9(10)-EpOME <=> Linoleate. Linoleate + Oxygen + NADPH + H+ <=> 9(10)-EpOME + NADP+ + H2O (R07055, EC 1.14.14.1, 1.14.14.-). Catalysed by cytochrome P450 family 1 subfamily A2: 119046569; cytochrome P450 family 2 subfamily C: 119064549; cytochrome P450 family 2 subfamily E1: 119059516; cytochrome P450 family 2 subfamily J: 119042498.
  12(13)-EpOME <=> Linoleate. Linoleate + Oxygen + NADPH + H+ <=> 12(13)-EpOME + NADP+ + H2O (R07056, EC 1.14.14.1, 1.14.14.-). Catalysed by cytochrome P450 family 1 subfamily A2: 119046569; cytochrome P450 family 2 subfamily C: 119064549; cytochrome P450 family 2 subfamily E1: 119059516; cytochrome P450 family 2 subfamily J: 119042498.
  1-(1-Alkenyl)-sn-glycero-3-phosphoethanolamine <=> O-1-Alk-1-enyl-2-acyl-sn-glycero-3-phosphoethanolamine. O-1-Alk-1-enyl-2-acyl-sn-glycero-3-phosphoethanolamine + H2O <=> 1-(1-Alkenyl)-sn-glycero-3-phosphoethanolamine + Carboxylate (R07379, EC 3.1.1.4). Catalysed by secretory phospholipase A2: PLA2G12B, PLA2G2E, PLA2G2D, PLA2G2A, PLA2G5, PLA2G2C, PLA2G2F, PLA2G10, PLA2G12A, PLA2G1B, PLA2G3; phospholipase B1, membrane-associated: PLB1; cytosolic phospholipase A2: PLA2G4A, PLA2G4B, PLA2G4E, PLA2G4F, PLA2G4D; calcium-independent phospholipase A2: PLA2G6; HRAS-like suppressor 3: 119045505.
  1-(1-Alkenyl)-sn-glycero-3-phosphoethanolamine <=> 1-(1-Alkenyl)-sn-glycerol. 1-(1-Alkenyl)-sn-glycero-3-phosphoethanolamine + H2O <=> 1-(1-Alkenyl)-sn-glycerol + Ethanolamine phosphate (R07380, EC 3.1.4.-). Catalysed by ectonucleotide pyrophosphatase/phosphodiesterase family member 6: ENPP6 (119036875).
  1-(1-Alkenyl)-sn-glycero-3-phosphoethanolamine <=> 1-(1-Alkenyl)-sn-glycero-3-phosphate. 1-(1-Alkenyl)-sn-glycero-3-phosphoethanolamine + H2O <=> 1-(1-Alkenyl)-sn-glycero-3-phosphate + Ethanolamine (R07388, EC 3.1.4.39). Catalysed by ectonucleotide pyrophosphatase/phosphodiesterase family member 2: ENPP2 (119062772); lysophospholipase D: GDPD3 (119040931), GDPD1 (119062689).
  (R)-Lipoate <=> Lipoyl-AMP. ATP + (R)-Lipoate <=> Diphosphate + Lipoyl-AMP (R07770, EC 6.3.1.20). Catalysed by medium-chain acyl-CoA ligase / lipoate-activating enzyme: 119040944.
  4-Fluoromuconolactone <=> 2-Maleylacetate. 4-Fluoromuconolactone + H2O <=> 2-Maleylacetate + Hydrofluoric acid (R08121, EC 3.1.1.45). Catalysed by carboxymethylenebutenolidase: CMBL.
  9-cis-Retinol <=> 9-cis-Retinal. 9-cis-Retinol + NAD+ <=> 9-cis-Retinal + NADH + H+ (R08382, EC 1.1.1.315). Catalysed by 11-cis-retinol dehydrogenase / 3alpha-hydroxysteroid dehydrogenase: RDH5.
  9-cis-Retinal <=> 9-cis-Retinoic acid. 9-cis-Retinal + Oxygen + H2O <=> 9-cis-Retinoic acid + Hydrogen peroxide (R08384, EC 1.2.3.1). Catalysed by aldehyde oxidase: AOX1, 119065518.
  9-cis-Retinal <=> 9-cis-Retinoic acid. 9-cis-Retinal + NAD+ + H2O <=> 9-cis-Retinoic acid + NADH + H+ (R08385, EC 1.2.1.36). Catalysed by retinal dehydrogenase: ALDH1A1, ALDH1A3, ALDH1A2.
  9-cis-Retinol <=> 9-cis-Retinal. 9-cis-Retinol + NADP+ <=> 9-cis-Retinal + NADPH + H+ (R08383, EC 1.1.1.-). Catalysed by dehydrogenase/reductase SDR family member 4: 119037244; retinol dehydrogenase 11: RDH11; retinol dehydrogenase 12: RDH12.
  5alpha-Pregnane-3,20-dione <=> Allopregnanolone. 5alpha-Pregnane-3,20-dione + NADPH + H+ <=> Allopregnanolone + NADP+ (R08957, EC 1.1.1.213). Catalysed by aldo-keto reductase family 1 member C3: 119057712.
  Allopregnanolone <=> 5alpha-Pregnane-3alpha,17alpha-diol-20-one. Allopregnanolone + [Reduced NADPH---hemoprotein reductase] + Oxygen <=> 5alpha-Pregnane-3alpha,17alpha-diol-20-one + [Oxidized NADPH---hemoprotein reductase] + H2O (R13213, EC 1.14.14.19). Catalysed by steroid 17alpha-monooxygenase / 17alpha-hydroxyprogesterone deacetylase: 119059642.
